Path2Models BMID000000142148: Aminobenzoate degradation
Organism: Shewanella putrefaciens (strain 200)
4 reactions and 6 genes.
The model assigns no subsystems; reactions are grouped by the KEGG pathway of their KEGG reaction, so a group may be only a fragment of its pathway. Arrows are two-way because the pipeline did not curate directions.

- H2O + crotonoyl-CoA(4-) ⇌ (S)-3-hydroxybutanoyl-CoA(4-) in the intracellular. (S)-3-Hydroxybutanoyl-CoA hydro-lyase (EC 4.2.1.-, 4.2.1.116, 4.2.1.17, 4.2.1.55), encoded by Sput200_0013 or Sput200_2483.
- H2O + 4-nitrophenyl phosphate ⇌ H(+) + 4-nitrophenolate + phosphate in the intracellular. 4-Nitrophenyl phosphate phosphohydrolase (EC 3.1.3.1, 3.1.3.2, 3.1.3.41), encoded by Sput200_3297 or Sput200_3318.
- H2O + Benzoyl phosphate ⇌ 2 H(+) + benzoate + phosphate in the intracellular. Benzoyl phosphate phosphohydrolase (EC 3.6.1.7), encoded by Sput200_1848.
- H2O + benzamide ⇌ NH4(+) + benzoate in the intracellular. Acylamide aminohydrolase (EC 3.5.1.13, 3.5.1.4, 3.5.5.1), encoded by Sput200_2899.